Pathway: Carbon metabolism - Piscinibacter gummiphilus
KEGG pathway rgu01200
Organism: Piscinibacter gummiphilus (Prokaryotes > Bacteria > Betaproteobacteria > Piscinibacter)
Genes are placed on KEGG's reference pathway by orthology. The organism may not use every step.
Class: Pathway map

Carbon metabolism is the most basic aspect of life. This map presents an overall view of central carbon metabolism, where the number of carbons is shown for each compound denoted by a circle, excluding a cofactor (CoA, CoM, THF, or THMPT) that is replaced by an asterisk. The map contains carbon utilization pathways of glycolysis (map00010), pentose phosphate pathway (map00030), and citrate cycle (map00020), and six known carbon fixation pathways (map00710 and map00720) as well as some pathways of methane metabolism (map00680). The six carbon fixation pathways are: (1) reductive pentose phosphate cycle (Calvin cycle) in plants and cyanobacteria that perform oxygenic photosynthesis, (2) reductive citrate cycle in photosynthetic green sulfur bacteria and some chemolithoautotrophs, (3) 3-hydroxypropionate bi-cycle in photosynthetic green nonsulfur bacteria, two variants of 4-hydroxybutyrate pathways in Crenarchaeota called (4) hydroxypropionate-hydroxybutyrate cycle and (5) dicarboxylate-hydroxybutyrate cycle, and (6) reductive acetyl-CoA pathway in methanogenic bacteria.

[Citrate cycle (TCA cycle, Krebs cycle) (module M00009, complete in this genome)]
1. Acetyl-CoA + Oxaloacetate <=> Citrate. Citrate + CoA <=> Acetyl-CoA + H2O + Oxaloacetate (R00351, EC 2.3.3.1, 2.3.3.5). Catalysed by citrate synthase: A4W93_03365, gltA (A4W93_11620); 2-methylcitrate synthase: A4W93_22220.
2. Citrate => Isocitrate. Citrate <=> cis-Aconitate + H2O (R01325, EC 4.2.1.3). Catalysed by aconitate hydratase A / 2-methylisocitrate dehydratase: acnA (A4W93_11490), A4W93_16990. Then: Isocitrate <=> cis-Aconitate + H2O (R01900, EC 4.2.1.3). Catalysed by aconitate hydratase A / 2-methylisocitrate dehydratase: acnA, A4W93_16990. Alternatively: Citrate <=> Isocitrate (R01324, EC 4.2.1.3). Catalysed by aconitate hydratase A / 2-methylisocitrate dehydratase: acnA, A4W93_16990.
3. Isocitrate => 2-Oxoglutarate. Isocitrate + NADP+ <=> Oxalosuccinate + NADPH + H+ (R01899, EC 1.1.1.42). Catalysed by isocitrate dehydrogenase: A4W93_14140. Then: Oxalosuccinate <=> 2-Oxoglutarate + CO2 (R00268, EC 1.1.1.42). Catalysed by isocitrate dehydrogenase: A4W93_14140. Alternatively: Isocitrate + NADP+ <=> 2-Oxoglutarate + CO2 + NADPH + H+ (R00267, EC 1.1.1.42). Catalysed by isocitrate dehydrogenase: A4W93_14140.
4. 2-Oxoglutarate + Enzyme N6-(lipoyl)lysine => [Dihydrolipoyllysine-residue succinyltransferase] S-succinyldihydrolipoyllysine. 2-Oxoglutarate + Thiamin diphosphate <=> 3-Carboxy-1-hydroxypropyl-ThPP + CO2 (R00621, EC 1.2.4.2). Catalysed by 2-oxoglutarate dehydrogenase E1 component: sucA (A4W93_12815). Then: 3-Carboxy-1-hydroxypropyl-ThPP + Enzyme N6-(lipoyl)lysine <=> [Dihydrolipoyllysine-residue succinyltransferase] S-succinyldihydrolipoyllysine + Thiamin diphosphate (R03316, EC 1.2.4.2). Catalysed by 2-oxoglutarate dehydrogenase E1 component: sucA. Alternatively: 2-Oxoglutarate + Enzyme N6-(lipoyl)lysine <=> [Dihydrolipoyllysine-residue succinyltransferase] S-succinyldihydrolipoyllysine + CO2 (R01700, EC 1.2.4.2). Catalysed by 2-oxoglutarate dehydrogenase E1 component: sucA.
5. [Dihydrolipoyllysine-residue succinyltransferase] S-succinyldihydrolipoyllysine => Succinyl-CoA + Enzyme N6-(dihydrolipoyl)lysine. Succinyl-CoA + Enzyme N6-(dihydrolipoyl)lysine <=> CoA + [Dihydrolipoyllysine-residue succinyltransferase] S-succinyldihydrolipoyllysine (R02570, EC 2.3.1.61). Catalysed by 2-oxoglutarate dehydrogenase E2 component (dihydrolipoamide succinyltransferase): A4W93_12820.
6. Enzyme N6-(dihydrolipoyl)lysine => Enzyme N6-(lipoyl)lysine. Enzyme N6-(dihydrolipoyl)lysine + NAD+ <=> Enzyme N6-(lipoyl)lysine + NADH + H+ (R07618, EC 1.8.1.4). Catalysed by dihydrolipoyl dehydrogenase: A4W93_10420, A4W93_12825.
7. Succinyl-CoA <=> Succinate. ATP + Succinate + CoA <=> ADP + Orthophosphate + Succinyl-CoA (R00405, EC 6.2.1.5). Catalysed by succinyl-CoA synthetase alpha subunit: A4W93_01150; succinyl-CoA synthetase beta subunit: sucC (A4W93_01145).
8. Succinate <=> Fumarate. Quinone + Succinate <=> Hydroquinone + Fumarate (R02164, EC 1.3.5.1). Catalysed by succinate dehydrogenase flavoprotein subunit: A4W93_11605; succinate dehydrogenase iron-sulfur subunit: sdhB (A4W93_11610); succinate dehydrogenase cytochrome b subunit: A4W93_11595; succinate dehydrogenase membrane anchor subunit: A4W93_11600.
9. Fumarate <=> (S)-Malate. (S)-Malate <=> Fumarate + H2O (R01082, EC 4.2.1.2). Catalysed by fumarate hydratase, class I: A4W93_12305; fumarate hydratase, class II: aspA (A4W93_26340).
10. (S)-Malate <=> Oxaloacetate. (S)-Malate + NAD+ <=> Oxaloacetate + NADH + H+ (R00342, EC 1.1.1.37). Catalysed by malate dehydrogenase: A4W93_11585.

[Glycolysis, core module involving three-carbon compounds (module M00002, complete in this genome)]
1. Glycerone phosphate <=> D-Glyceraldehyde 3-phosphate. D-Glyceraldehyde 3-phosphate <=> Glycerone phosphate (R01015, EC 5.3.1.1). Catalysed by triosephosphate isomerase (TIM): A4W93_09435.
2. D-Glyceraldehyde 3-phosphate <=> 3-Phospho-D-glyceroyl phosphate. D-Glyceraldehyde 3-phosphate + Orthophosphate + NAD+ <=> 3-Phospho-D-glyceroyl phosphate + NADH + H+ (R01061, EC 1.2.1.12). Catalysed by glyceraldehyde 3-phosphate dehydrogenase (phosphorylating): A4W93_26450.
3. 3-Phospho-D-glyceroyl phosphate <=> 3-Phospho-D-glycerate. ATP + 3-Phospho-D-glycerate <=> ADP + 3-Phospho-D-glyceroyl phosphate (R01512, EC 2.7.2.3). Catalysed by phosphoglycerate kinase: A4W93_02835.
4. 3-Phospho-D-glycerate <=> 2-Phospho-D-glycerate. 2-Phospho-D-glycerate <=> 3-Phospho-D-glycerate (R01518, EC 5.4.2.11). Catalysed by 2,3-bisphosphoglycerate-dependent phosphoglycerate mutase: gpmA (A4W93_23815); 2,3-bisphosphoglycerate-dependent phosphoglycerate mutase: A4W93_25705, A4W93_26380.
5. 2-Phospho-D-glycerate <=> Phosphoenolpyruvate. 2-Phospho-D-glycerate <=> Phosphoenolpyruvate + H2O (R00658, EC 4.2.1.11). Catalysed by enolase 1/2/3: eno (A4W93_09005).
6. Phosphoenolpyruvate => Pyruvate. ATP + Pyruvate <=> ADP + Phosphoenolpyruvate (R00200, EC 2.7.1.40). Catalysed by pyruvate kinase: A4W93_02840.

[Methylcitrate cycle (module M00982, complete in this genome)]
1. Oxaloacetate + Propanoyl-CoA <=> 2-Methylcitrate. 2-Methylcitrate + CoA <=> Propanoyl-CoA + Oxaloacetate + H2O (R00931, EC 2.3.3.5). Catalysed by 2-methylcitrate synthase: A4W93_22220.
2. 2-Methylcitrate => 2-Methyl-trans-aconitate. 2-Methylcitrate <=> 2-Methyl-trans-aconitate + H2O (R11263, EC 4.2.1.117). Catalysed by 2-methylcitrate dehydratase (2-methyl-trans-aconitate forming): A4W93_22225.
3. 2-Methyl-trans-aconitate <=> (Z)-But-2-ene-1,2,3-tricarboxylate (R11264, EC 5.3.3.-). Catalysed by 2-methylaconitate isomerase: A4W93_22230.
4. (Z)-But-2-ene-1,2,3-tricarboxylate <=> (2S,3R)-3-Hydroxybutane-1,2,3-tricarboxylate. (2S,3R)-3-Hydroxybutane-1,2,3-tricarboxylate <=> (Z)-But-2-ene-1,2,3-tricarboxylate + H2O (R04425, EC 4.2.1.99). Catalysed by aconitate hydratase A / 2-methylisocitrate dehydratase: acnA, A4W93_16990.
5. (2S,3R)-3-Hydroxybutane-1,2,3-tricarboxylate <=> Succinate. (2S,3R)-3-Hydroxybutane-1,2,3-tricarboxylate <=> Pyruvate + Succinate (R00409, EC 4.1.3.30). Catalysed by isocitrate/methylisocitrate lyase: A4W93_11145; methylisocitrate lyase: prpB (A4W93_22215).
6. Succinate <=> Fumarate. Reaction R02164 (A4W93_11605, sdhB, A4W93_11595, A4W93_11600), as in step 8 of module M00009.
7. Fumarate <=> (S)-Malate. Reaction R01082 (A4W93_12305, aspA), as in step 9 of module M00009.
8. (S)-Malate <=> Oxaloacetate. Reaction R00342 (A4W93_11585), as in step 10 of module M00009.

[Pentose phosphate pathway, non-oxidative phase, fructose-6P => ribose-5P (module M00007, complete in this genome)]
1. D-Fructose 6-phosphate + D-Glyceraldehyde 3-phosphate <=> D-Erythrose 4-phosphate + D-Xylulose 5-phosphate (R01067, EC 2.2.1.1). Catalysed by transketolase: A4W93_26455.
2. D-Erythrose 4-phosphate + D-Fructose 6-phosphate <=> Sedoheptulose 7-phosphate + D-Glyceraldehyde 3-phosphate. Sedoheptulose 7-phosphate + D-Glyceraldehyde 3-phosphate <=> D-Erythrose 4-phosphate + D-Fructose 6-phosphate (R08575, EC 2.2.1.2). Catalysed by transaldolase: A4W93_05855.
3. Sedoheptulose 7-phosphate + D-Glyceraldehyde 3-phosphate <=> D-Ribose 5-phosphate + D-Xylulose 5-phosphate (R01641, EC 2.2.1.1). Catalysed by transketolase: A4W93_26455.
4. D-Xylulose 5-phosphate <=> D-Ribulose 5-phosphate. D-Ribulose 5-phosphate <=> D-Xylulose 5-phosphate (R01529, EC 5.1.3.1). Catalysed by ribulose-phosphate 3-epimerase: A4W93_02425.
5. D-Ribulose 5-phosphate <=> D-Ribose 5-phosphate. Reaction R01056. No gene is listed for this step.

[Entner-Doudoroff pathway, glucose-6P => glyceraldehyde-3P + pyruvate (module M00008, complete in this genome)]
1. beta-D-Glucose 6-phosphate => D-Glucono-1,5-lactone 6-phosphate. beta-D-Glucose 6-phosphate + NADP+ <=> D-Glucono-1,5-lactone 6-phosphate + NADPH + H+ (R02736, EC 1.1.1.363, 1.1.1.49). Catalysed by glucose-6-phosphate 1-dehydrogenase: A4W93_04320, A4W93_05850.
2. D-Glucono-1,5-lactone 6-phosphate => 6-Phospho-D-gluconate. D-Glucono-1,5-lactone 6-phosphate + H2O <=> 6-Phospho-D-gluconate (R02035, EC 3.1.1.31). Catalysed by 6-phosphogluconolactonase: A4W93_04305; 6-phosphogluconolactonase: A4W93_17640.
3. 6-Phospho-D-gluconate => 2-Dehydro-3-deoxy-6-phospho-D-gluconate. 6-Phospho-D-gluconate <=> 2-Dehydro-3-deoxy-6-phospho-D-gluconate + H2O (R02036, EC 4.2.1.12). Catalysed by phosphogluconate dehydratase: A4W93_04310, A4W93_19705.
4. 2-Dehydro-3-deoxy-6-phospho-D-gluconate <=> D-Glyceraldehyde 3-phosphate + Pyruvate (R05605, EC 4.1.2.14). Catalysed by 2-dehydro-3-deoxyphosphogluconate aldolase / (4S)-4-hydroxy-2-oxoglutarate aldolase: A4W93_04315, A4W93_19710.

[Glycine cleavage system (module M00621, complete in this genome)]
1. Glycine + Lipoylprotein <=> [Protein]-S8-aminomethyldihydrolipoyllysine + CO2 (R03425, EC 1.4.4.2). Catalysed by glycine cleavage system P protein (glycine dehydrogenase): A4W93_16680.
2. [Protein]-S8-aminomethyldihydrolipoyllysine + Tetrahydrofolate <=> Dihydrolipoylprotein + 5,10-Methylenetetrahydrofolate + Ammonia (R04125, EC 2.1.2.10). Catalysed by glycine cleavage system T protein (aminomethyltransferase): gcvT (A4W93_16670).
3. Dihydrolipoylprotein => Lipoylprotein. Dihydrolipoylprotein + NAD+ <=> Lipoylprotein + NADH + H+ (R03815, EC 1.8.1.4). Catalysed by dihydrolipoyl dehydrogenase: A4W93_10420, A4W93_12825.
4. From the substrate of step 2: Glycine + Tetrahydrofolate => Ammonia + 5,10-Methylenetetrahydrofolate. Glycine + Tetrahydrofolate + NAD+ <=> 5,10-Methylenetetrahydrofolate + Ammonia + CO2 + NADH + H+ (R01221, EC 1.4.1.27). Catalysed by glycine cleavage system P protein (glycine dehydrogenase): A4W93_16680; dihydrolipoyl dehydrogenase: A4W93_10420, A4W93_12825; glycine cleavage system T protein (aminomethyltransferase): gcvT; glycine cleavage system H protein: A4W93_16675.

[Serine biosynthesis, glycerate-3P => serine (module M00020, complete in this genome)]
1. 3-Phospho-D-glycerate => 3-Phosphonooxypyruvate. 3-Phospho-D-glycerate + NAD+ <=> 3-Phosphonooxypyruvate + NADH + H+ (R01513, EC 1.1.1.95). Catalysed by D-3-phosphoglycerate dehydrogenase / 2-oxoglutarate reductase: A4W93_00710, A4W93_03765, A4W93_09660.
2. 3-Phosphonooxypyruvate => O-Phospho-L-serine. O-Phospho-L-serine + 2-Oxoglutarate <=> 3-Phosphonooxypyruvate + L-Glutamate (R04173, EC 2.6.1.52). Catalysed by phosphoserine aminotransferase: A4W93_08200.
3. O-Phospho-L-serine => L-Serine. O-Phospho-L-serine + H2O <=> L-Serine + Orthophosphate (R00582, EC 3.1.3.3). Catalysed by phosphoserine phosphatase: A4W93_15525.

[Phosphate acetyltransferase-acetate kinase pathway, acetyl-CoA => acetate (module M00579, complete in this genome)]
1. Acetyl-CoA <=> Acetyl phosphate. Acetyl-CoA + Orthophosphate <=> CoA + Acetyl phosphate (R00230, EC 2.3.1.8). Catalysed by phosphate acetyltransferase: A4W93_02450, A4W93_10180.
2. Acetyl phosphate <=> Acetate. ATP + Acetate <=> ADP + Acetyl phosphate (R00315, EC 2.7.2.1). Catalysed by acetate kinase: A4W93_02440, A4W93_10185.

[Reductive pentose phosphate cycle (Calvin cycle) (module M00165, partly present)]
1. CO2 + D-Ribulose 1,5-bisphosphate => 3-Phospho-D-glycerate. Reaction R00024. No gene is listed for this step.
2. 3-Phospho-D-glycerate <=> 3-Phospho-D-glyceroyl phosphate. Reaction R01512 (A4W93_02835), as in step 3 of module M00002.
3. 3-Phospho-D-glyceroyl phosphate <=> D-Glyceraldehyde 3-phosphate. Reaction R01061 (A4W93_26450), as in step 2 of module M00002.
4. D-Glyceraldehyde 3-phosphate <=> Glycerone phosphate. Reaction R01015 (A4W93_09435), as in step 1 of module M00002.
5. D-Glyceraldehyde 3-phosphate + Glycerone phosphate <=> D-Fructose 1,6-bisphosphate. D-Fructose 1,6-bisphosphate <=> Glycerone phosphate + D-Glyceraldehyde 3-phosphate (R01068, EC 4.1.2.13). Catalysed by fructose-bisphosphate aldolase, class II: A4W93_02855.
6. D-Fructose 1,6-bisphosphate => D-Fructose 6-phosphate. D-Fructose 1,6-bisphosphate + H2O <=> D-Fructose 6-phosphate + Orthophosphate (R00762, EC 3.1.3.11). Catalysed by fructose-1,6-bisphosphatase I: A4W93_19630.
7. D-Fructose 6-phosphate + D-Glyceraldehyde 3-phosphate <=> D-Erythrose 4-phosphate + D-Xylulose 5-phosphate. Reaction R01067 (A4W93_26455), as in step 1 of module M00007.
8. D-Erythrose 4-phosphate + Glycerone phosphate => Sedoheptulose 1,7-bisphosphate. Sedoheptulose 1,7-bisphosphate <=> Glycerone phosphate + D-Erythrose 4-phosphate (R01829, EC 4.1.2.13). Catalysed by fructose-bisphosphate aldolase, class II: A4W93_02855.
9. From the product of step 7: D-Erythrose 4-phosphate + D-Fructose 6-phosphate <=> Sedoheptulose 7-phosphate + D-Glyceraldehyde 3-phosphate. Reaction R08575 (A4W93_05855), as in step 2 of module M00007.
10. From the product of step 8: Sedoheptulose 1,7-bisphosphate => Sedoheptulose 7-phosphate. Reaction R01845. No gene is listed for this step.
11. Sedoheptulose 7-phosphate + D-Glyceraldehyde 3-phosphate <=> D-Ribose 5-phosphate + D-Xylulose 5-phosphate. Reaction R01641 (A4W93_26455), as in step 3 of module M00007.
12. D-Ribose 5-phosphate <=> D-Ribulose 5-phosphate. Reaction R01056. No gene is listed for this step.
13. From the product of step 11: D-Xylulose 5-phosphate <=> D-Ribulose 5-phosphate. Reaction R01529 (A4W93_02425), as in step 4 of module M00007.
14. D-Ribulose 5-phosphate => D-Ribulose 1,5-bisphosphate. Reaction R01523. No gene is listed for this step.

[Glycolysis (Embden-Meyerhof pathway), glucose => pyruvate (module M00001, partly present)]
1. alpha-D-Glucose => alpha-D-Glucose 6-phosphate. ATP + alpha-D-Glucose <=> ADP + alpha-D-Glucose 6-phosphate (R01786, EC 2.7.1.2). Catalysed by glucokinase: A4W93_04245, A4W93_04290.
2. alpha-D-Glucose 6-phosphate <=> D-Fructose 6-phosphate (R13199, EC 5.3.1.9). Catalysed by glucose-6-phosphate isomerase: A4W93_05860.
3. D-Fructose 6-phosphate => D-Fructose 1,6-bisphosphate. Reaction R00756 or R05805. No gene is listed for this step.
4. D-Fructose 1,6-bisphosphate <=> Glycerone phosphate + D-Glyceraldehyde 3-phosphate. Reaction R01068 (A4W93_02855), as in step 5 of module M00165.
5. Glycerone phosphate <=> D-Glyceraldehyde 3-phosphate. Reaction R01015 (A4W93_09435), as in step 1 of module M00002.
6. D-Glyceraldehyde 3-phosphate <=> 3-Phospho-D-glyceroyl phosphate. Reaction R01061 (A4W93_26450), as in step 2 of module M00002.
7. 3-Phospho-D-glyceroyl phosphate <=> 3-Phospho-D-glycerate. Reaction R01512 (A4W93_02835), as in step 3 of module M00002.
8. 3-Phospho-D-glycerate <=> 2-Phospho-D-glycerate. Reaction R01518 (gpmA, A4W93_25705, A4W93_26380), as in step 4 of module M00002.
9. 2-Phospho-D-glycerate <=> Phosphoenolpyruvate. Reaction R00658 (eno), as in step 5 of module M00002.
10. Phosphoenolpyruvate => Pyruvate. Reaction R00200 (A4W93_02840), as in step 6 of module M00002.

[Formaldehyde assimilation, serine pathway (module M00346, partly present)]
1. Glycine => L-Serine. 5,10-Methylenetetrahydrofolate + Glycine + H2O <=> Tetrahydrofolate + L-Serine (R00945, EC 2.1.2.1). Catalysed by glycine hydroxymethyltransferase: glyA (A4W93_19770).
2. L-Serine => Hydroxypyruvate. Reaction R00588. No gene is listed for this step.
3. Hydroxypyruvate => D-Glycerate. D-Glycerate + NAD+ <=> Hydroxypyruvate + NADH + H+ (R01388, EC 1.1.1.29). Catalysed by glycerate dehydrogenase: A4W93_03905.
4. D-Glycerate => 2-Phospho-D-glycerate. D-Glycerate + ATP <=> 2-Phospho-D-glycerate + ADP (R08572, EC 2.7.1.165). Catalysed by glycerate 2-kinase: A4W93_27180.
5. 2-Phospho-D-glycerate <=> Phosphoenolpyruvate. Reaction R00658 (eno), as in step 5 of module M00002.
6. Phosphoenolpyruvate => Oxaloacetate. Orthophosphate + Oxaloacetate <=> H2O + Phosphoenolpyruvate + CO2 (R00345, EC 4.1.1.31). Catalysed by phosphoenolpyruvate carboxylase: A4W93_06340.
7. Oxaloacetate <=> (S)-Malate. Reaction R00342 (A4W93_11585), as in step 10 of module M00009.
8. (S)-Malate => L-Malyl-CoA. Reaction R01256. No gene is listed for this step.
9. L-Malyl-CoA <=> Glyoxylate. Reaction R00473. No gene is listed for this step.
10. Glyoxylate => Glycine. Reaction R00588. No gene is listed for this step.

[Further reactions]
- Acetyl-CoA => Malonyl-CoA. ATP + Acetyl-CoA + HCO3- <=> ADP + Orthophosphate + Malonyl-CoA (R00742, EC 6.4.1.2). Catalysed by acetyl-CoA carboxylase, biotin carboxylase subunit: A4W93_24065; acetyl-CoA carboxylase carboxyl transferase subunit alpha: A4W93_14280; acetyl-CoA carboxylase carboxyl transferase subunit beta: A4W93_11675; acetyl-CoA carboxylase biotin carboxyl carrier protein: A4W93_24060, A4W93_24220.
- 3-Hydroxypropionyl-CoA => Propenoyl-CoA. 3-Hydroxypropionyl-CoA <=> Propenoyl-CoA + H2O (R03045, EC 4.2.1.17). Catalysed by 3-hydroxyacyl-CoA dehydrogenase / enoyl-CoA hydratase / 3-hydroxybutyryl-CoA epimerase / enoyl-CoA isomerase: fadB (A4W93_07265).
- Crotonoyl-CoA <=> (S)-3-Hydroxybutanoyl-CoA. (S)-3-Hydroxybutanoyl-CoA <=> Crotonoyl-CoA + H2O (R03026, EC 4.2.1.150, 4.2.1.17). Catalysed by short-chain-enoyl-CoA hydratase: A4W93_07255; 3-hydroxyacyl-CoA dehydrogenase / enoyl-CoA hydratase / 3-hydroxybutyryl-CoA epimerase / enoyl-CoA isomerase: fadB.
- (S)-3-Hydroxybutanoyl-CoA <=> Acetoacetyl-CoA. (S)-3-Hydroxybutanoyl-CoA + NAD+ <=> Acetoacetyl-CoA + NADH + H+ (R01975, EC 1.1.1.35). Catalysed by 3-hydroxyacyl-CoA dehydrogenase / enoyl-CoA hydratase / 3-hydroxybutyryl-CoA epimerase / enoyl-CoA isomerase: fadB; 3-hydroxyacyl-CoA dehydrogenase: A4W93_04655, A4W93_05895, A4W93_13660.
- Acetoacetyl-CoA <=> Acetyl-CoA. 2 Acetyl-CoA <=> CoA + Acetoacetyl-CoA (R00238, EC 2.3.1.9). Catalysed by acetyl-CoA C-acetyltransferase: A4W93_07075, A4W93_07250, A4W93_10490, A4W93_17650, A4W93_24835.
- Pyruvate => Phosphoenolpyruvate. ATP + Pyruvate + H2O <=> AMP + Phosphoenolpyruvate + Orthophosphate (R00199, EC 2.7.9.2). Catalysed by pyruvate, water dikinase: A4W93_13070.
- Acetoacetyl-CoA <=> (R)-3-Hydroxybutanoyl-CoA. (R)-3-Hydroxybutanoyl-CoA + NADP+ <=> Acetoacetyl-CoA + NADPH + H+ (R01977, EC 1.1.1.36). Catalysed by acetoacetyl-CoA reductase: A4W93_10495.
- (R)-3-Hydroxybutanoyl-CoA <=> Crotonoyl-CoA. (R)-3-Hydroxybutanoyl-CoA <=> Crotonoyl-CoA + H2O (R03027, EC 4.2.1.55). Catalysed by 3-hydroxybutyryl-CoA dehydratase: A4W93_23195.
- Hydrogen peroxide => Oxygen. 2 Hydrogen peroxide <=> Oxygen + 2 H2O (R00009, EC 1.11.1.6). Catalysed by catalase: A4W93_00930, A4W93_27265.
- beta-D-Glucose 6-phosphate => D-Glucono-1,5-lactone 6-phosphate. beta-D-Glucose 6-phosphate + NAD+ <=> D-Glucono-1,5-lactone 6-phosphate + NADH + H+ (R10907, EC 1.1.1.363). Catalysed by glucose-6-phosphate 1-dehydrogenase: A4W93_04320, A4W93_05850.
- 10-Formyltetrahydrofolate => 5,10-Methenyltetrahydrofolate. 5,10-Methenyltetrahydrofolate + H2O <=> 10-Formyltetrahydrofolate + H+ (R01655, EC 3.5.4.9). Catalysed by methylenetetrahydrofolate dehydrogenase (NADP+) / methenyltetrahydrofolate cyclohydrolase: A4W93_10395.
- 5,10-Methenyltetrahydrofolate => 5,10-Methylenetetrahydrofolate. 5,10-Methylenetetrahydrofolate + NADP+ <=> 5,10-Methenyltetrahydrofolate + NADPH (R01220, EC 1.5.1.5). Catalysed by methylenetetrahydrofolate dehydrogenase (NADP+) / methenyltetrahydrofolate cyclohydrolase: A4W93_10395.
- 5,10-Methylenetetrahydrofolate => 5-Methyltetrahydrofolate. 5-Methyltetrahydrofolate + NAD+ <=> 5,10-Methylenetetrahydrofolate + NADH + H+ (R07168, EC 1.5.1.54). Catalysed by methylenetetrahydrofolate reductase (NADH): A4W93_03060.
- 3-Oxopropanoate => Acetyl-CoA. 3-Oxopropanoate + CoA + NAD+ <=> Acetyl-CoA + CO2 + NADH + H+ (R00705, EC 1.2.1.18, 1.2.1.27). Catalysed by malonate-semialdehyde dehydrogenase (acetylating) / methylmalonate-semialdehyde dehydrogenase: A4W93_00340, A4W93_22820.
- 3-Oxopropanoate => Acetyl-CoA. 3-Oxopropanoate + CoA + NADP+ <=> Acetyl-CoA + CO2 + NADPH + H+ (R00706, EC 1.2.1.18). Catalysed by malonate-semialdehyde dehydrogenase (acetylating) / methylmalonate-semialdehyde dehydrogenase: A4W93_00340, A4W93_22820.
- (S)-Malate <=> Pyruvate + CO2. (S)-Malate + NADP+ <=> Pyruvate + CO2 + NADPH + H+ (R00216, EC 1.1.1.40). Catalysed by malate dehydrogenase (oxaloacetate-decarboxylating)(NADP+): A4W93_00570, A4W93_26760.
- L-Serine => O-Acetyl-L-serine. L-Serine + Acetyl-CoA <=> O-Acetyl-L-serine + CoA (R00586, EC 2.3.1.30). Catalysed by serine O-acetyltransferase: A4W93_09050, A4W93_15560, A4W93_15785.
- D-Ribose 5-phosphate <=> 5-Phospho-alpha-D-ribose 1-diphosphate. ATP + D-Ribose 5-phosphate <=> AMP + 5-Phospho-alpha-D-ribose 1-diphosphate (R01049, EC 2.7.6.1). Catalysed by ribose-phosphate pyrophosphokinase: A4W93_04945.
- 2-Oxoglutarate <=> L-Glutamate. L-Glutamate + NADP+ + H2O <=> 2-Oxoglutarate + Ammonia + NADPH + H+ (R00248, EC 1.4.1.3). Catalysed by glutamate dehydrogenase (NAD(P)+): A4W93_04135.
- Isocitrate => Glyoxylate. Isocitrate <=> Succinate + Glyoxylate (R00479, EC 4.1.3.1). Catalysed by isocitrate/methylisocitrate lyase: A4W93_11145.
- Pyruvate => Acetyl-CoA. Pyruvate + CoA + NAD+ <=> Acetyl-CoA + CO2 + NADH + H+ (R00209, EC 1.2.1.104). Catalysed by pyruvate dehydrogenase E1 component: aceE (A4W93_10410); dihydrolipoyl dehydrogenase: A4W93_10420, A4W93_12825; pyruvate dehydrogenase E2 component (dihydrolipoyllysine-residue acetyltransferase): A4W93_10415.
- (S)-3-Hydroxybutanoyl-CoA <=> Acetoacetyl-CoA. (S)-3-Hydroxybutanoyl-CoA + NADP+ <=> Acetoacetyl-CoA + NADPH + H+ (R01976, EC 1.1.1.157). Catalysed by 3-hydroxybutyryl-CoA dehydrogenase: A4W93_04710, A4W93_16470.
- 2-Oxoglutarate => Succinyl-CoA. 2-Oxoglutarate + CoA + NAD+ <=> Succinyl-CoA + CO2 + NADH + H+ (R08549, EC 1.2.1.105). Catalysed by 2-oxoglutarate dehydrogenase E1 component: sucA; dihydrolipoyl dehydrogenase: A4W93_10420, A4W93_12825; 2-oxoglutarate dehydrogenase E2 component (dihydrolipoamide succinyltransferase): A4W93_12820.
- alpha-D-Glucose 6-phosphate <=> beta-D-Fructose 6-phosphate (R02740, EC 5.3.1.9). Catalysed by glucose-6-phosphate isomerase: A4W93_05860.
- L-Serine => Ammonia + Pyruvate. L-Serine <=> Pyruvate + Ammonia (R00220, EC 4.3.1.19). Catalysed by threonine dehydratase: A4W93_03745, A4W93_05665.
- Ammonia => Carbamoyl phosphate. ATP + Ammonia + HCO3- <=> ADP + Carbamoyl phosphate + H2O (R00150, EC 2.7.2.2). Catalysed by carbamate kinase: A4W93_10265.
- D-Gluconic acid => 6-Phospho-D-gluconate. ATP + D-Gluconic acid <=> ADP + 6-Phospho-D-gluconate (R01737, EC 2.7.1.12). Catalysed by gluconokinase: A4W93_15310.
- Formaldehyde => Formate. S-Formylglutathione + H2O <=> Formate + Glutathione (R00527, EC 3.1.2.12). Catalysed by S-formylglutathione hydrolase: A4W93_19095.
- Formaldehyde => Formate. S-(Hydroxymethyl)glutathione + NAD+ <=> S-Formylglutathione + NADH + H+ (R06983, EC 1.1.1.284). Catalysed by S-(hydroxymethyl)glutathione dehydrogenase / alcohol dehydrogenase: A4W93_19100.
- Formamide => Formate + Ammonia. Formamide + H2O <=> Formate + Ammonia (R00524, EC 3.5.1.49). Catalysed by formamidase: amiF (A4W93_06045), A4W93_26990.
- D-Glucono-1,5-lactone => D-Gluconic acid. D-Glucono-1,5-lactone + H2O <=> D-Gluconic acid (R01519, EC 3.1.1.17). Catalysed by gluconolactonase: A4W93_05235.

[Modules complete in this genome]
- Serine biosynthesis, glycerate-3P => serine (M00020)
- Cysteine biosynthesis, serine => cysteine (M00021)
- Citrate cycle, first carbon oxidation, oxaloacetate => 2-oxoglutarate (M00010)
- Citrate cycle, second carbon oxidation, 2-oxoglutarate => oxaloacetate (M00011)
- Glyoxylate cycle (M00012)
- Glycolysis, core module involving three-carbon compounds (M00002)
- PRPP biosynthesis, ribose-5P => PRPP (M00005)
- Pentose phosphate pathway, non-oxidative phase, fructose-6P => ribose-5P (M00007)
- Entner-Doudoroff pathway, glucose-6P => glyceraldehyde-3P + pyruvate (M00008)
- Citrate cycle (TCA cycle, Krebs cycle) (M00009)
- Glycine cleavage system (M00621)
- Phosphate acetyltransferase-acetate kinase pathway, acetyl-CoA => acetate (M00579)
- CAM (Crassulacean acid metabolism), dark (M00168)
- Pyruvate oxidation, pyruvate => acetyl-CoA (M00307)
- Methylcitrate cycle (M00982)
